Pentose phosphate pathway in Enterococcus faecalis 62
Subsystem of 936153.3 (emmamglass/PATHGENN), a genome-scale metabolic model of Enterococcus faecalis 62. It holds 21 reactions and 38 genes.
The model file names no subsystems; reactions are grouped by the subsystem or pathway that their identifiers have in BiGG, VMH, KEGG or MetaCyc, so a group may be only a fragment of its pathway.
Gene identifiers with a prefix, such as str:Sterm_0959, appear to be sequence matches in KEGG and can belong to other species.

- 2-Keto-3-deoxy-6-phosphogluconate <=> Glyceraldehyde3-phosphate + Pyruvate in the cytosol. 2-Dehydro-3-Deoxy-D-Gluconate-6-Phosphate D-Glyceraldehyde-3-Phosphate-Lyase (EC 4.1.2.-, 4.1.2.14), encoded by str:Sterm_0959 or str:Sterm_0677 or efa:EF0423 or efa:EF3134 or ful:C4N20_09235 or efl:EF62_2584 or efl:EF62_0935 or efl:EF62_2598.
- Sedoheptulose7-phosphate + Glyceraldehyde3-phosphate <=> D-Erythrose4-phosphate + D-fructose-6-phosphate in the cytosol. Transaldolase (EC 2.2.1.2), encoded by cpat:CLPA_c08110 or efl:EF62_2583.
- D-Xylulose5-phosphate + D-Erythrose4-phosphate <=> Glyceraldehyde3-phosphate + 6-O-phosphonato-beta-D-fructofuranose in the cytosol. D-Fructose 6-phosphate:D-glyceraldehyde-3-phosphate glycolaldehyde transferase (EC 2.2.1.1), encoded by efl:EF62_1961 or apv:Apar_0129.
- D-Xylulose5-phosphate + alpha-D-Ribose 5-phosphate <=> Glyceraldehyde3-phosphate + Sedoheptulose7-phosphate in the cytosol. Transketolase (EC 2.2.1.1), encoded by efl:EF62_1961 or apv:Apar_0129.
- deoxyribose-5-phosphate <=> Acetaldehyde + Glyceraldehyde3-phosphate in the cytosol. 2-Deoxy-D-Ribose-5-Phosphate Acetaldehyde-Lyase (D-Glyceraldehyde-3-Phosphate-Forming) (EC 4.1.2.4), encoded by efa:EF0174.
- ATP + 2-keto-3-deoxygluconate <=> 2-Dehydro-3-deoxy-D-galactonate 6-phosphate + ADP + H+ in the cytosol. ATP:2-dehydro-3-deoxy-D-gluconate 6-phosphotransferase (EC 2.7.1.45), encoded by efl:EF62_0757 or efl:EF62_1213.
- Ribose 1-phosphate <=> alpha-D-Ribose 5-phosphate in the cytosol. Phosphoglucomutase (EC 5.4.2.2, 5.4.2.7), encoded by efl:EF62_2643 or efl:EF62_0559 or salx:SALLE_v1c03860.
- ATP + D-Ribose <=> ADP + H+ + ribose-5-phosphate in the cytosol. Ribokinase (EC 2.7.1.15), encoded by mbj:KQ51_01759 or efa:EF2961 or efl:EF62_2288 or pvl:AOB99_08105 or pcib:F9282_09580.
- ATP + ribose-5-phosphate <=> AMP + H+ + PRPP in the cytosol. 5-phosphoribose pyrophosphorylase (EC 2.7.6.1), encoded by efl:EF62_2435 or efi:OG1RF_12431.
- ribose-5-phosphate <=> D-Ribulose5-phosphate in the cytosol. 5-phosphoribose isomerase (EC 5.3.1.6), encoded by efl:EF62_0569.
- NADP + 6-Phospho-D-gluconate <=> D-Ribulose5-phosphate + NADPH + CO2 in the cytosol. Phosphogluconate Dehydrogenase (Decarboxylating) (EC 1.1.1.351, 1.1.1.44), encoded by snu:SPNA45_01674 or efl:EF62_0212 or efa:EF1049 or mkr:MKOR_00050.
- D-Ribulose5-phosphate <=> D-Xylulose5-phosphate in the cytosol. Erythrose-4-Phosphate Epimerase (EC 5.1.3.1), encoded by efa:EF3118 or cml:BN424_1535.
- NADP + beta-D-Glucose <=> NADPH + H+ + Gluconolactone in the cytosol. beta-D-Glucose:NADP+ 1-oxoreductase (EC 1.1.1.119, 1.1.1.47), encoded by efl:EF62_2577.
- Gluconolactone + H2O <=> GLCN + H+ in the cytosol. D-Glucono-1,5-lactone lactonohydrolase (EC 3.1.1.17), encoded by gim:F1728_26430.
- GLCN + ATP <=> ADP + H+ + 6-Phospho-D-gluconate in the cytosol. Gluconokinase (EC 2.7.1.12), encoded by efl:EF62_0292.
- 6-phospho-D-glucono-1-5-lactone + H2O <=> 6-Phospho-D-gluconate + H+ in the cytosol. 6-Phosphogluconolactonase (EC 3.1.1.31), encoded by efl:EF62_2284.
- NAD + beta-D-Glucose <=> NADH + H+ + Gluconolactone in the cytosol. beta-D-Glucose:NAD+ 1-oxoreductase (EC 1.1.1.118, 1.1.1.47), encoded by efl:EF62_2577.
- NADP + beta-D-Glucose 6-phosphate <=> NADPH + H+ + 6-phospho-D-glucono-1-5-lactone in the cytosol. 6-phosphoglucose dehydrogenase (EC 1.1.1.49), encoded by efa:EF1004.
- ATP + Glycerate <=> ADP + H+ + 2-Phospho-D-glycerate in the cytosol. ATP:(R)-glycerate 2-phosphotransferase (EC 2.7.1.-, 2.7.1.165, 2.7.1.31), encoded by efl:EF62_2807.
- deoxyribose-1-phosphate <=> deoxyribose-5-phosphate in the cytosol. 2-Deoxy-D-ribose 1-phosphate 1,5-phosphomutase (EC 5.4.2.7), encoded by efl:EF62_0559.
- deoxyribose-5-phosphate + ADP + H+ <=> Thyminose + ATP in the cytosol. Deoxyribokinase (EC 2.7.1.15), encoded by mbj:KQ51_01759 or efa:EF2961 or efl:EF62_2288 or pvl:AOB99_08105 or pcib:F9282_09580.